SRR9219980.asm1 (Gibbons-Lab/2021_microbiome_course_data): Lysine metabolism
Organism: an organism or community that the file does not name
8 reactions and 5 genes.
The model file names no subsystems; reactions are grouped by the subsystem or pathway that their identifiers have in BiGG, VMH, KEGG or MetaCyc, so a group may be only a fragment of its pathway.

1. Cadaverine aminotranferase (DAPAT)
   1,5-Diaminopentane + 2-Oxoglutarate -> L-Glutamate + H2O + H+ + Piperideine  (cytosol)

2. 5-aminopentanoate:2-oxoglutarate aminotransferase (APTNAT), EC 2.6.1.48
   5-Aminopentanoate + 2-Oxoglutarate <-> L-Glutamate + 5-Oxopentanoate  (cytosol)
   Genes: k141_228_60

3. Glutarate-semialdehyde:NAD+ oxidoreductase (OXPTNDH), EC 1.2.1.20
   H2O + NAD+ + 5-Oxopentanoate <-> Glutarate + 2 H+ + NADH  (cytosol)
   Genes: k141_187_23

4. Glutaryl-CoA synthetase (GLCOAS), EC 6.2.1.6
   ATP + CoA + Glutarate -> ADP + Glutaryl-CoA mitochondria + Phosphate  (cytosol)

5. Piperideine dehydrogenase (PPRDNDH), EC 1.5.1
   2 H2O + NAD+ + Piperideine -> 5-Aminopentanoate + H+ + NADH  (cytosol)
   Genes: k141_172_83

6. Lysine racemase (LYSRC), EC 5.1.1.5, 5.1.1.9
   L-Lysine <-> D-Lysine  (cytosol)
   Genes: k141_54_44

7. D Lysine2 oxoglutarate aminotransferase (DLYSOXGAT)
   2-Oxoglutarate + D-Lysine <-> 6-Amino-2-oxohexanoate + D-Glutamate  (cytosol)
   Genes: k141_241_36

8. D Lysinepyruvate aminotransferase (DLYSPYRAT)
   D-Lysine + Pyruvate <-> 6-Amino-2-oxohexanoate + D-Alanine  (cytosol)
   Genes: k141_241_36

Genes: k141_228_60, k141_241_36, k141_54_44, k141_187_23, k141_172_83